# Microbial metabolism in diverse environments - Flavisolibacter tropicus (part 1 of 2)
KEGG pathway fla01120
Organism: Flavisolibacter tropicus (Prokaryotes > Bacteria > Bacteroidota > Flavisolibacter)
The steps and any description are KEGG's general ones. This genome's genes are matched to them by orthology.
Class: Pathway map

## Pentose phosphate pathway (Pentose phosphate cycle) (module M00004, complete in this genome)
Step 1: beta-D-Glucose 6-phosphate <=> D-Glucono-1,5-lactone 6-phosphate. beta-D-Glucose 6-phosphate + NADP+ <=> D-Glucono-1,5-lactone 6-phosphate + NADPH + H+ (R02736, EC 1.1.1.363, 1.1.1.49). Catalysed by glucose-6-phosphate 1-dehydrogenase: SY85_14500. Alternatively: beta-D-Glucose 6-phosphate + NAD+ <=> D-Glucono-1,5-lactone 6-phosphate + NADH + H+ (R10907, EC 1.1.1.363). Catalysed by glucose-6-phosphate 1-dehydrogenase: SY85_14500.
Step 2: D-Glucono-1,5-lactone 6-phosphate <=> 6-Phospho-D-gluconate. D-Glucono-1,5-lactone 6-phosphate + H2O <=> 6-Phospho-D-gluconate (R02035, EC 3.1.1.31). Catalysed by 6-phosphogluconolactonase: SY85_03465, SY85_17150.
Step 3: 6-Phospho-D-gluconate <=> D-Ribulose 5-phosphate. 6-Phospho-D-gluconate + NADP+ <=> D-Ribulose 5-phosphate + CO2 + NADPH + H+ (R01528, EC 1.1.1.44). Catalysed by 6-phosphogluconate dehydrogenase: SY85_14505. Alternatively: 6-Phospho-D-gluconate + NAD+ <=> D-Ribulose 5-phosphate + CO2 + NADH + H+ (R10221, EC 1.1.1.343). Catalysed by 6-phosphogluconate dehydrogenase: SY85_14505.
Step 4: D-Ribulose 5-phosphate <=> D-Xylulose 5-phosphate (R01529, EC 5.1.3.1). Catalysed by ribulose-phosphate 3-epimerase: SY85_07135.
Step 5: From the product of step 3: D-Ribulose 5-phosphate <=> D-Ribose 5-phosphate. D-Ribose 5-phosphate <=> D-Ribulose 5-phosphate (R01056, EC 5.3.1.6). Catalysed by ribose 5-phosphate isomerase B: SY85_12350, SY85_14510.
Step 6: D-Ribose 5-phosphate + D-Xylulose 5-phosphate <=> Sedoheptulose 7-phosphate + D-Glyceraldehyde 3-phosphate. Sedoheptulose 7-phosphate + D-Glyceraldehyde 3-phosphate <=> D-Ribose 5-phosphate + D-Xylulose 5-phosphate (R01641, EC 2.2.1.1). Catalysed by transketolase: SY85_14515, SY85_18925, SY85_20900.
Step 7: Sedoheptulose 7-phosphate + D-Glyceraldehyde 3-phosphate <=> D-Erythrose 4-phosphate + D-Fructose 6-phosphate (R08575, EC 2.2.1.2). Catalysed by transaldolase: SY85_04410.
Step 8: D-Erythrose 4-phosphate + D-Xylulose 5-phosphate <=> D-Fructose 6-phosphate + D-Glyceraldehyde 3-phosphate. D-Fructose 6-phosphate + D-Glyceraldehyde 3-phosphate <=> D-Erythrose 4-phosphate + D-Xylulose 5-phosphate (R01067, EC 2.2.1.1). Catalysed by transketolase: SY85_14515, SY85_18925, SY85_20900.
Step 9: D-Fructose 6-phosphate <=> alpha-D-Glucose 6-phosphate. alpha-D-Glucose 6-phosphate <=> D-Fructose 6-phosphate (R13199, EC 5.3.1.9). Catalysed by glucose-6-phosphate isomerase: pgi (SY85_02045).
Step 10: alpha-D-Glucose 6-phosphate <=> beta-D-Glucose 6-phosphate (R02739, EC 5.3.1.9). Catalysed by glucose-6-phosphate isomerase: pgi.

## Galacturonate degradation, bacteria, galacturonate => pyruvate + glyceraldehyde-3P (module M00631, complete in this genome)
Step 1: D-Galacturonate <=> D-Tagaturonate (R01983, EC 5.3.1.12). Catalysed by glucuronate isomerase: SY85_03550.
Step 2: D-Tagaturonate <=> D-Altronate. D-Altronate + NAD+ <=> D-Tagaturonate + NADH + H+ (R02555, EC 1.1.1.58). Catalysed by tagaturonate reductase: SY85_03560.
Step 3: D-Altronate <=> 2-Dehydro-3-deoxy-D-gluconate. D-Altronate <=> 2-Dehydro-3-deoxy-D-gluconate + H2O (R01540, EC 4.2.1.7). Catalysed by altronate hydrolase: SY85_03555, SY85_13675.
Step 4: 2-Dehydro-3-deoxy-D-gluconate <=> 2-Dehydro-3-deoxy-6-phospho-D-gluconate. ATP + 2-Dehydro-3-deoxy-D-gluconate <=> ADP + 2-Dehydro-3-deoxy-6-phospho-D-gluconate (R01541, EC 2.7.1.45). Catalysed by 2-dehydro-3-deoxygluconokinase: SY85_03540.
Step 5: 2-Dehydro-3-deoxy-6-phospho-D-gluconate <=> Pyruvate + D-Glyceraldehyde 3-phosphate. 2-Dehydro-3-deoxy-6-phospho-D-gluconate <=> D-Glyceraldehyde 3-phosphate + Pyruvate (R05605, EC 4.1.2.14). Catalysed by 2-dehydro-3-deoxyphosphogluconate aldolase / (4S)-4-hydroxy-2-oxoglutarate aldolase: SY85_03535.

## CAM (Crassulacean acid metabolism), dark (module M00168, complete in this genome)
Step 1: Phosphoenolpyruvate + CO2 <=> Oxaloacetate. Orthophosphate + Oxaloacetate <=> H2O + Phosphoenolpyruvate + CO2 (R00345, EC 4.1.1.31). Catalysed by phosphoenolpyruvate carboxylase: SY85_00700.
Step 2: Oxaloacetate <=> (S)-Malate. (S)-Malate + NAD+ <=> Oxaloacetate + NADH + H+ (R00342, EC 1.1.1.37). Catalysed by malate dehydrogenase: SY85_22665.

## Reductive citrate cycle (Arnon-Buchanan cycle) (module M00173, partly present)
Step 1: Acetyl-CoA <=> Pyruvate. 2 Reduced ferredoxin + Acetyl-CoA + CO2 + 2 H+ <=> 2 Oxidized ferredoxin + Pyruvate + CoA (R01196, EC 1.2.7.11). Catalysed by 2-oxoglutarate/2-oxoacid ferredoxin oxidoreductase subunit alpha: SY85_12605; 2-oxoglutarate/2-oxoacid ferredoxin oxidoreductase subunit beta: SY85_13365.
Step 2: Pyruvate <=> Phosphoenolpyruvate. ATP + Pyruvate + H2O <=> AMP + Phosphoenolpyruvate + Orthophosphate (R00199, EC 2.7.9.2). Catalysed by pyruvate, water dikinase: SY85_02695.
Step 3: Phosphoenolpyruvate <=> Oxaloacetate. Reaction R00345 (SY85_00700), as in step 1 of module M00168.
* Alternative to steps 2-3: Pyruvate <=> Oxaloacetate. ATP + Pyruvate + HCO3- <=> ADP + Orthophosphate + Oxaloacetate (R00344, EC 6.4.1.1). Catalysed by pyruvate carboxylase: SY85_23020.
Step 4: Oxaloacetate <=> (S)-Malate. Reaction R00342 (SY85_22665), as in step 2 of module M00168.
Step 5: (S)-Malate <=> Fumarate. (S)-Malate <=> Fumarate + H2O (R01082, EC 4.2.1.2). Catalysed by fumarate hydratase, class II: fumC (SY85_11895).
Step 6: Fumarate <=> Succinate. Quinone + Succinate <=> Hydroquinone + Fumarate (R02164, EC 1.3.5.1). Catalysed by succinate dehydrogenase flavoprotein subunit: sdhA (SY85_00120); succinate dehydrogenase iron-sulfur subunit: SY85_00125; succinate dehydrogenase cytochrome b subunit: SY85_00115.
Step 7: Succinate <=> Succinyl-CoA. ATP + Succinate + CoA <=> ADP + Orthophosphate + Succinyl-CoA (R00405, EC 6.2.1.5). Catalysed by succinyl-CoA synthetase alpha subunit: SY85_07525; succinyl-CoA synthetase beta subunit: sucC (SY85_06365).
Step 8: Succinyl-CoA <=> 2-Oxoglutarate. 2 Reduced ferredoxin + Succinyl-CoA + CO2 + 2 H+ <=> 2 Oxidized ferredoxin + 2-Oxoglutarate + CoA (R01197, EC 1.2.7.11, 1.2.7.3). Catalysed by 2-oxoglutarate/2-oxoacid ferredoxin oxidoreductase subunit alpha: SY85_12605; 2-oxoglutarate/2-oxoacid ferredoxin oxidoreductase subunit beta: SY85_13365.
Step 9: 2-Oxoglutarate <=> Isocitrate. Isocitrate + NADP+ <=> 2-Oxoglutarate + CO2 + NADPH + H+ (R00267, EC 1.1.1.42). Catalysed by isocitrate dehydrogenase: SY85_06700, SY85_20505.
Step 10: Isocitrate <=> cis-Aconitate. Isocitrate <=> cis-Aconitate + H2O (R01900, EC 4.2.1.3). Catalysed by aconitate hydratase A / 2-methylisocitrate dehydratase: SY85_06760.
Step 11: cis-Aconitate <=> Citrate. Citrate <=> cis-Aconitate + H2O (R01325, EC 4.2.1.3). Catalysed by aconitate hydratase A / 2-methylisocitrate dehydratase: SY85_06760.
Step 12: Citrate <=> (3S)-Citryl-CoA. Reaction R01322. No gene is listed for this step.
Step 13: (3S)-Citryl-CoA <=> Oxaloacetate + Acetyl-CoA. Reaction R00354. No gene is listed for this step.

## Reductive pentose phosphate cycle (Calvin cycle) (module M00165, partly present)
Step 1: CO2 + D-Ribulose 1,5-bisphosphate <=> 3-Phospho-D-glycerate. Reaction R00024. No gene is listed for this step.
Step 2: 3-Phospho-D-glycerate <=> 3-Phospho-D-glyceroyl phosphate. ATP + 3-Phospho-D-glycerate <=> ADP + 3-Phospho-D-glyceroyl phosphate (R01512, EC 2.7.2.3). Catalysed by phosphoglycerate kinase: pgk (SY85_07305).
Step 3: 3-Phospho-D-glyceroyl phosphate <=> D-Glyceraldehyde 3-phosphate. D-Glyceraldehyde 3-phosphate + Orthophosphate + NAD+ <=> 3-Phospho-D-glyceroyl phosphate + NADH + H+ (R01061, EC 1.2.1.12). Catalysed by glyceraldehyde 3-phosphate dehydrogenase (phosphorylating): SY85_07310.
Step 4: D-Glyceraldehyde 3-phosphate <=> Glycerone phosphate (R01015, EC 5.3.1.1). Catalysed by triosephosphate isomerase (TIM): SY85_01455.
Step 5: D-Glyceraldehyde 3-phosphate + Glycerone phosphate <=> D-Fructose 1,6-bisphosphate. D-Fructose 1,6-bisphosphate <=> Glycerone phosphate + D-Glyceraldehyde 3-phosphate (R01068, EC 4.1.2.13). Catalysed by fructose-bisphosphate aldolase, class II: SY85_04455; fructose-bisphosphate aldolase, class I: SY85_04460.
Step 6: D-Fructose 1,6-bisphosphate <=> D-Fructose 6-phosphate. D-Fructose 1,6-bisphosphate + H2O <=> D-Fructose 6-phosphate + Orthophosphate (R00762, EC 3.1.3.11). Catalysed by fructose-1,6-bisphosphatase I: SY85_04565.
Step 7: D-Fructose 6-phosphate + D-Glyceraldehyde 3-phosphate <=> D-Erythrose 4-phosphate + D-Xylulose 5-phosphate. Reaction R01067 (SY85_14515, SY85_18925, SY85_20900), as in step 8 of module M00004.
Step 8: D-Erythrose 4-phosphate + Glycerone phosphate <=> Sedoheptulose 1,7-bisphosphate. Sedoheptulose 1,7-bisphosphate <=> Glycerone phosphate + D-Erythrose 4-phosphate (R01829, EC 4.1.2.13). Catalysed by fructose-bisphosphate aldolase, class II: SY85_04455; fructose-bisphosphate aldolase, class I: SY85_04460.
Step 9: From the product of step 7: D-Erythrose 4-phosphate + D-Fructose 6-phosphate <=> Sedoheptulose 7-phosphate + D-Glyceraldehyde 3-phosphate. Reaction R08575 (SY85_04410), as in step 7 of module M00004.
Step 10: From the product of step 8: Sedoheptulose 1,7-bisphosphate <=> Sedoheptulose 7-phosphate. Reaction R01845. No gene is listed for this step.
Step 11: Sedoheptulose 7-phosphate + D-Glyceraldehyde 3-phosphate <=> D-Ribose 5-phosphate + D-Xylulose 5-phosphate. Reaction R01641 (SY85_14515, SY85_18925, SY85_20900), as in step 6 of module M00004.
Step 12: D-Ribose 5-phosphate <=> D-Ribulose 5-phosphate. Reaction R01056 (SY85_12350, SY85_14510), as in step 5 of module M00004.
Step 13: From the product of step 11: D-Xylulose 5-phosphate <=> D-Ribulose 5-phosphate. Reaction R01529 (SY85_07135), as in step 4 of module M00004.
Step 14: D-Ribulose 5-phosphate <=> D-Ribulose 1,5-bisphosphate. Reaction R01523. No gene is listed for this step.

## Phenylacetate degradation, phenylaxetate => acetyl-CoA/succinyl-CoA (module M00878, partly present)
Step 1: Phenylacetic acid <=> Phenylacetyl-CoA. Reaction R02539. No gene is listed for this step.
Step 2: Phenylacetyl-CoA <=> 2-(1,2-Epoxy-1,2-dihydrophenyl)acetyl-CoA. Phenylacetyl-CoA + Oxygen + NADPH + H+ <=> 2-(1,2-Epoxy-1,2-dihydrophenyl)acetyl-CoA + H2O + NADP+ (R09838, EC 1.14.13.149). Catalysed by ring-1,2-phenylacetyl-CoA epoxidase subunit PaaA: SY85_17775; ring-1,2-phenylacetyl-CoA epoxidase subunit PaaB: paaB (SY85_17770); ring-1,2-phenylacetyl-CoA epoxidase subunit PaaC: SY85_17765; ring-1,2-phenylacetyl-CoA epoxidase subunit PaaD: SY85_17760; ring-1,2-phenylacetyl-CoA epoxidase subunit PaaE: SY85_16280, SY85_17780.
Step 3: 2-(1,2-Epoxy-1,2-dihydrophenyl)acetyl-CoA <=> 2-Oxepin-2(3H)-ylideneacetyl-CoA (R09837, EC 5.3.3.18). Catalysed by 2-(1,2-epoxy-1,2-dihydrophenyl)acetyl-CoA isomerase: SY85_17755.
Step 4: 2-Oxepin-2(3H)-ylideneacetyl-CoA <=> 3-Oxo-5,6-dehydrosuberyl-CoA semialdehyde. 2-Oxepin-2(3H)-ylideneacetyl-CoA + H2O <=> 3-Oxo-5,6-dehydrosuberyl-CoA semialdehyde (R09836, EC 3.3.2.12). Catalysed by oxepin-CoA hydrolase / 3-oxo-5,6-dehydrosuberyl-CoA semialdehyde dehydrogenase: SY85_15030.
Step 5: 3-Oxo-5,6-dehydrosuberyl-CoA semialdehyde <=> 3-Oxo-5,6-dehydrosuberyl-CoA. 3-Oxo-5,6-dehydrosuberyl-CoA semialdehyde + NADP+ + H2O <=> 3-Oxo-5,6-dehydrosuberyl-CoA + NADPH + H+ (R09820, EC 1.2.1.91). Catalysed by oxepin-CoA hydrolase / 3-oxo-5,6-dehydrosuberyl-CoA semialdehyde dehydrogenase: SY85_15030.
Step 6: 3-Oxo-5,6-dehydrosuberyl-CoA <=> 5-Carboxy-2-pentenoyl-CoA. 3-Oxo-5,6-dehydrosuberyl-CoA + CoA <=> 5-Carboxy-2-pentenoyl-CoA + Acetyl-CoA (R09839, EC 2.3.1.223). Catalysed by 2-(1,2-epoxy-1,2-dihydrophenyl)acetyl-CoA isomerase: SY85_17755.
Step 7: 5-Carboxy-2-pentenoyl-CoA <=> (3S)-3-Hydroxyadipyl-CoA. Reaction R06942. No gene is listed for this step.
Step 8: (3S)-3-Hydroxyadipyl-CoA <=> 3-Oxoadipyl-CoA. (3S)-3-Hydroxyadipyl-CoA + NAD+ <=> 3-Oxoadipyl-CoA + NADH + H+ (R06941, EC 1.1.1.157). Catalysed by 3-hydroxybutyryl-CoA dehydrogenase: SY85_05930, SY85_17355.
Step 9: 3-Oxoadipyl-CoA <=> Succinyl-CoA. Succinyl-CoA + Acetyl-CoA <=> CoA + 3-Oxoadipyl-CoA (R00829, EC 2.3.1.16). Catalysed by acetyl-CoA acyltransferase: SY85_21160.

## Formaldehyde assimilation, serine pathway (module M00346, partly present)
Step 1: Glycine <=> L-Serine. 5,10-Methylenetetrahydrofolate + Glycine + H2O <=> Tetrahydrofolate + L-Serine (R00945, EC 2.1.2.1). Catalysed by glycine hydroxymethyltransferase: glyA (SY85_08155).
Step 2: L-Serine <=> Hydroxypyruvate. Reaction R00588. No gene is listed for this step.
Step 3: Hydroxypyruvate <=> D-Glycerate. D-Glycerate + NAD+ <=> Hydroxypyruvate + NADH + H+ (R01388, EC 1.1.1.29). Catalysed by glycerate dehydrogenase: SY85_11625.
Step 4: D-Glycerate <=> 2-Phospho-D-glycerate. D-Glycerate + ATP <=> 2-Phospho-D-glycerate + ADP (R08572, EC 2.7.1.165). Catalysed by glycerate 2-kinase: SY85_14125.
Step 5: 2-Phospho-D-glycerate <=> Phosphoenolpyruvate. 2-Phospho-D-glycerate <=> Phosphoenolpyruvate + H2O (R00658, EC 4.2.1.11). Catalysed by enolase 1/2/3: eno (SY85_12665).
Step 6: Phosphoenolpyruvate <=> Oxaloacetate. Reaction R00345 (SY85_00700), as in step 1 of module M00168.
Step 7: Oxaloacetate <=> (S)-Malate. Reaction R00342 (SY85_22665), as in step 2 of module M00168.
Step 8: (S)-Malate <=> L-Malyl-CoA. Reaction R01256. No gene is listed for this step.
Step 9: L-Malyl-CoA <=> Glyoxylate. Reaction R00473. No gene is listed for this step.
Step 10: Glyoxylate <=> Glycine. Reaction R00588. No gene is listed for this step.

## Methylcitrate cycle (module M00982, partly present)
Step 1: Oxaloacetate + Propanoyl-CoA <=> 2-Methylcitrate. Reaction R00931. No gene is listed for this step.
Step 2: 2-Methylcitrate <=> 2-Methyl-trans-aconitate. Reaction R11263. No gene is listed for this step.
Step 3: 2-Methyl-trans-aconitate <=> (Z)-But-2-ene-1,2,3-tricarboxylate. Reaction R11264. No gene is listed for this step.
Step 4: (Z)-But-2-ene-1,2,3-tricarboxylate <=> (2S,3R)-3-Hydroxybutane-1,2,3-tricarboxylate. (2S,3R)-3-Hydroxybutane-1,2,3-tricarboxylate <=> (Z)-But-2-ene-1,2,3-tricarboxylate + H2O (R04425, EC 4.2.1.99). Catalysed by aconitate hydratase A / 2-methylisocitrate dehydratase: SY85_06760.
Step 5: (2S,3R)-3-Hydroxybutane-1,2,3-tricarboxylate <=> Succinate. Reaction R00409. No gene is listed for this step.
Step 6: Succinate <=> Fumarate. Reaction R02164 (sdhA, SY85_00125, SY85_00115), as in step 6 of module M00173.
Step 7: Fumarate <=> (S)-Malate. Reaction R01082 (fumC), as in step 5 of module M00173.
Step 8: (S)-Malate <=> Oxaloacetate. Reaction R00342 (SY85_22665), as in step 2 of module M00168. Alternatively: (S)-Malate + Quinone <=> Oxaloacetate + Hydroquinone (R00361, EC 1.1.5.4). Catalysed by malate dehydrogenase (quinone): SY85_12885.

## Coenzyme M biosynthesis (module M00358, partly present)
Step 1: Phosphoenolpyruvate <=> (2R)-O-Phospho-3-sulfolactate. (2R)-O-Phospho-3-sulfolactate <=> Sulfite + Phosphoenolpyruvate (R07476, EC 4.4.1.19). Catalysed by phosphosulfolactate synthase: SY85_06285.
Step 2: (2R)-O-Phospho-3-sulfolactate <=> (2R)-3-Sulfolactate. (2R)-O-Phospho-3-sulfolactate + H2O <=> (2R)-3-Sulfolactate + Orthophosphate (R05789, EC 3.1.3.71). Catalysed by 2-phosphosulfolactate phosphatase: SY85_15665.
Step 3: (2R)-3-Sulfolactate <=> 3-Sulfopyruvate. (2R)-3-Sulfolactate + NAD+ <=> 3-Sulfopyruvate + NADH + H+ (R07136, EC 1.1.1.37). Catalysed by malate dehydrogenase: SY85_22665.
Step 4: 3-Sulfopyruvate <=> Sulfoacetaldehyde. Reaction R05774. No gene is listed for this step.
Step 5: Sulfoacetaldehyde <=> Coenzyme M. Reaction R09153. No gene is listed for this step.

## Further reactions
* Acetyl-CoA <=> Malonyl-CoA. ATP + Acetyl-CoA + HCO3- <=> ADP + Orthophosphate + Malonyl-CoA (R00742, EC 6.4.1.2). Catalysed by acetyl-CoA carboxylase, biotin carboxylase subunit: SY85_22690; acetyl-CoA carboxylase carboxyl transferase subunit alpha: SY85_22570; acetyl-CoA carboxylase carboxyl transferase subunit beta: SY85_04140; acetyl-CoA carboxylase biotin carboxyl carrier protein: SY85_22685.
* (S)-Methylmalonyl-CoA <=> (R)-Methylmalonyl-CoA. (R)-Methylmalonyl-CoA <=> (S)-Methylmalonyl-CoA (R02765, EC 5.1.99.1). Catalysed by methylmalonyl-CoA/ethylmalonyl-CoA epimerase: SY85_11950.
* (R)-Methylmalonyl-CoA <=> Succinyl-CoA (R00833, EC 5.4.99.2). Catalysed by methylmalonyl-CoA mutase, N-terminal domain: SY85_03960; methylmalonyl-CoA mutase, C-terminal domain: SY85_11865.
* (S)-3-Hydroxybutanoyl-CoA <=> Acetoacetyl-CoA. (S)-3-Hydroxybutanoyl-CoA + NAD+ <=> Acetoacetyl-CoA + NADH + H+ (R01975, EC 1.1.1.35). Catalysed by 3-hydroxyacyl-CoA dehydrogenase: SY85_08515.
* Acetoacetyl-CoA <=> Acetyl-CoA. 2 Acetyl-CoA <=> CoA + Acetoacetyl-CoA (R00238, EC 2.3.1.16, 2.3.1.9). Catalysed by acetyl-CoA C-acetyltransferase: SY85_02320; acetyl-CoA acyltransferase: SY85_21160.
* Catechol <=> 2-Hydroxymuconate semialdehyde. Catechol + Oxygen <=> 2-Hydroxymuconate semialdehyde (R00816, EC 1.13.11.2). Catalysed by catechol 2,3-dioxygenase: SY85_03885.
* 4-Methylcatechol <=> 2-Hydroxy-5-methyl-cis,cis-muconic semialdehyde. 4-Methylcatechol + Oxygen <=> 2-Hydroxy-5-methyl-cis,cis-muconic semialdehyde (R05295, EC 1.13.11.2). Catalysed by catechol 2,3-dioxygenase: SY85_03885.
* (2S)-Ethylmalonyl-CoA <=> (2R)-Ethylmalonyl-CoA (R09979, EC 5.1.99.1). Catalysed by methylmalonyl-CoA/ethylmalonyl-CoA epimerase: SY85_11950.
* Oxaloacetate + Acetyl-CoA <=> Citrate. Citrate + CoA <=> Acetyl-CoA + H2O + Oxaloacetate (R00351, EC 2.3.3.1). Catalysed by citrate synthase: SY85_09335.
* Isocitrate <=> Oxalosuccinate. Isocitrate + NADP+ <=> Oxalosuccinate + NADPH + H+ (R01899, EC 1.1.1.42). Catalysed by isocitrate dehydrogenase: SY85_06700, SY85_20505.
* Oxalosuccinate <=> 2-Oxoglutarate. Oxalosuccinate <=> 2-Oxoglutarate + CO2 (R00268, EC 1.1.1.42). Catalysed by isocitrate dehydrogenase: SY85_06700, SY85_20505.
* 2-Oxoglutarate <=> L-Glutamate. L-Glutamate + NADP+ + H2O <=> 2-Oxoglutarate + Ammonia + NADPH + H+ (R00248, EC 1.4.1.3). Catalysed by glutamate dehydrogenase (NAD(P)+): SY85_06870.
* 5-Oxopentanoate <=> Glutarate. 5-Oxopentanoate + NAD+ + H2O <=> Glutarate + NADH + H+ (R02401, EC 1.2.1.20). Catalysed by succinate-semialdehyde dehydrogenase / glutarate-semialdehyde dehydrogenase: gabD (SY85_23475).
* Glutaryl-CoA <=> Crotonoyl-CoA. Glutaryl-CoA + Electron-transferring flavoprotein <=> Crotonoyl-CoA + Reduced electron-transferring flavoprotein + CO2 (R02488, EC 1.3.8.6). Catalysed by glutaryl-CoA dehydrogenase: SY85_05690.
* L-2-Aminoadipate 6-semialdehyde <=> L-2-Aminoadipate (R13037). Catalysed by L-aminoadipate-semialdehyde dehydrogenase: SY85_01755.
* 2-Hydroxy-6-ketononatrienedioate <=> 2-Hydroxy-2,4-pentadienoate. 2-Hydroxy-6-ketononatrienedioate + H2O <=> 2-Hydroxy-2,4-pentadienoate + Fumarate (R06789, EC 3.7.1.14). Catalysed by 2-hydroxy-6-oxonona-2,4-dienedioate hydrolase: SY85_15190.
* Acetate <=> Acetyl-CoA. ATP + Acetate + CoA <=> AMP + Diphosphate + Acetyl-CoA (R00235, EC 6.2.1.1). Catalysed by acetyl-CoA synthetase: SY85_12310.
* 10-Formyltetrahydrofolate <=> 5,10-Methenyltetrahydrofolate. 5,10-Methenyltetrahydrofolate + H2O <=> 10-Formyltetrahydrofolate + H+ (R01655, EC 3.5.4.9). Catalysed by methylenetetrahydrofolate dehydrogenase (NADP+) / methenyltetrahydrofolate cyclohydrolase: SY85_21205.
* 5,10-Methenyltetrahydrofolate <=> 5,10-Methylenetetrahydrofolate. 5,10-Methylenetetrahydrofolate + NADP+ <=> 5,10-Methenyltetrahydrofolate + NADPH (R01220, EC 1.5.1.5). Catalysed by methylenetetrahydrofolate dehydrogenase (NADP+) / methenyltetrahydrofolate cyclohydrolase: SY85_21205.
* 5,10-Methylenetetrahydrofolate <=> 5-Methyltetrahydrofolate. 5-Methyltetrahydrofolate + NAD+ <=> 5,10-Methylenetetrahydrofolate + NADH + H+ (R07168, EC 1.5.1.54). Catalysed by methylenetetrahydrofolate reductase (NADH): SY85_12495.
* L-Aspartate <=> 4-Phospho-L-aspartate. ATP + L-Aspartate <=> ADP + 4-Phospho-L-aspartate (R00480, EC 2.7.2.4). Catalysed by aspartate kinase: SY85_04575, SY85_07100; bifunctional aspartokinase / homoserine dehydrogenase 1: SY85_02080.
* 4-Phospho-L-aspartate <=> L-Aspartate 4-semialdehyde. L-Aspartate 4-semialdehyde + Orthophosphate + NADP+ <=> 4-Phospho-L-aspartate + NADPH + H+ (R02291, EC 1.2.1.11). Catalysed by aspartate-semialdehyde dehydrogenase: SY85_17800.
* D-Fructose 6-phosphate <=> D-Fructose 1,6-bisphosphate. ATP + D-Fructose 6-phosphate <=> ADP + D-Fructose 1,6-bisphosphate (R00756, EC 2.7.1.11). Catalysed by 6-phosphofructokinase 1: SY85_03300; 6-phosphofructokinase 2: SY85_12845.
* Oxaloacetate <=> Phosphoenolpyruvate. ATP + Oxaloacetate <=> ADP + Phosphoenolpyruvate + CO2 (R00341, EC 4.1.1.49). Catalysed by phosphoenolpyruvate carboxykinase (ATP): SY85_09365.
* Sulfate <=> Adenylyl sulfate. ATP + Sulfate <=> Diphosphate + Adenylyl sulfate (R00529, EC 2.7.7.4). Catalysed by sulfate adenylyltransferase subunit 1: SY85_11130; sulfate adenylyltransferase subunit 2: SY85_11140.
* 3'-Phosphoadenylyl sulfate <=> Sulfite. Thioredoxin + 3'-Phosphoadenylyl sulfate <=> Thioredoxin disulfide + Sulfite + Adenosine 3',5'-bisphosphate (R02021, EC 1.8.4.8). Catalysed by phosphoadenosine phosphosulfate reductase: SY85_11145.
